One subsystem of Gut microbiome atlas model msp_0065, a genome-scale metabolic model of [Ruminococcus] sp. CAG:17 / Blautia sp. 2789STDY5608880 (metagenomic species pangenome msp_0065): 3 reactions.
The model file names no subsystems; reactions are grouped by the subsystem or pathway that their identifiers have in BiGG, VMH, KEGG or MetaCyc, so a group may be only a fragment of its pathway.

- 2 NADPH + 2 H+ + Trinitrotoluene → H2O + 2 NADP + 4-Hydroxylamino-2,6-dinitrotoluene in the cytosol. rxn07804 (EC 1.-.-.-), no gene assigned.
- 2 NADH + 2 H+ + Trinitrotoluene → H2O + 2 NAD + 4-Hydroxylamino-2,6-dinitrotoluene in the cytosol. rxn07807 (EC 1.-.-.-), no gene assigned.
- 2 NADH + 2 H+ + Trinitrotoluene ⇌ H2O + 2 NAD + 2-Hydroxylamino-4,6-dinitrotoluene in the cytosol. rxn07832 (EC 1.-.-.-), no gene assigned.

Subsystem: Nitrotoluene degradation